MAPK signaling pathway - yeast in Yarrowia lipolytica
Subsystem of v4.1.2 (Halion1/dFBA-Y.lipo), a genome-scale metabolic model of Yarrowia lipolytica. It holds 6 reactions and 15 genes.

reaction | equation | compartment | EC | gene rule | PMID
1,3-beta-glucan synthase | UDP-D-glucose [cytoplasm] -> (1-3)-beta-D-glucan [cell envelope] + H+ [cytoplasm] + UDP [cytoplasm] | several | 2.4.1.34 | YALI0C01411g or YALI0E21021g | 7649185
catalase | 2 hydrogen peroxide -> 2 H2O + oxygen | cytoplasm | 1.11.1.6 | YALI0E34265g or YALI0E34749g or YALI0F30987g | 3536508
catalase | 2 hydrogen peroxide -> 2 H2O + oxygen | peroxisome | 1.11.1.6 | YALI0E34265g or YALI0E34749g or YALI0F30987g | 9931255
glycerol-3-phosphate dehydrogenase (NAD) | dihydroxyacetone phosphate + H+ + NADH -> glycerol 3-phosphate + NAD | cytoplasm | 1.1.1.8 | YALI0B02948g | 8196651
glycerol-3-phosphate dehydrogenase (NAD) | dihydroxyacetone phosphate + H+ + NADH -> glycerol 3-phosphate + NAD | mitochondrion | 1.1.1.8 | YALI0B02948g | -
L-lactaldehyde:NADP+ 1-oxidoreductase | H+ + methylglyoxal + NADPH -> (S)-lactaldehyde + NADP(+) | cytoplasm | 1.1.1.-, 1.1.1.21, 1.1.1.265, 1.1.1.283 | YALI0B08052g or YALI0C20251g or YALI0D07062g or YALI0D07634g or YALI0D08778g or YALI0D11616g or YALI0D12386g or YALI0F09097g or YALI0F24937g | 12722185

Genes: YALI0C01411g, YALI0E21021g, YALI0E34265g, YALI0E34749g, YALI0F30987g, YALI0B02948g, YALI0B08052g, YALI0C20251g, YALI0D07062g, YALI0D07634g, YALI0D08778g, YALI0D11616g, YALI0D12386g, YALI0F09097g, YALI0F24937g